Pathway: Pinene, camphor and geraniol degradation - Ochrobactrum sp. EEELCW01
KEGG pathway ocl00907
Organism: Ochrobactrum sp. EEELCW01 (Prokaryotes > Bacteria > Alphaproteobacteria > Ochrobactrum)
Projected from a reference pathway through KEGG orthologs, so not all of it need apply to this organism.
Only part of this genome's gene assignments is listed here.
Class: Metabolism > Metabolism of terpenoids and polyketides

Reactions
  (2E)-5-Methylhexa-2,4-dienoyl-CoA => 3-Hydroxy-5-methylhex-4-enoyl-CoA. (2E)-5-Methylhexa-2,4-dienoyl-CoA + H2O <=> 3-Hydroxy-5-methylhex-4-enoyl-CoA (R08093, EC 4.2.1.17). Catalysed by enoyl-CoA hydratase: GTN27_12640; 3-hydroxyacyl-CoA dehydrogenase / enoyl-CoA hydratase / 3-hydroxybutyryl-CoA epimerase: GTN27_15000.
  3-Hydroxy-5-methylhex-4-enoyl-CoA => 5-Methyl-3-oxo-4-hexenoyl-CoA. 3-Hydroxy-5-methylhex-4-enoyl-CoA + NAD+ <=> 5-Methyl-3-oxo-4-hexenoyl-CoA + NADH + H+ (R08094, EC 1.1.1.35). Catalysed by 3-hydroxyacyl-CoA dehydrogenase / enoyl-CoA hydratase / 3-hydroxybutyryl-CoA epimerase: GTN27_15000.
  cis-2-Methyl-5-isopropylhexa-2,5-dienoyl-CoA => 3-Hydroxy-2,6-dimethyl-5-methylene-heptanoyl-CoA. cis-2-Methyl-5-isopropylhexa-2,5-dienoyl-CoA + H2O <=> 3-Hydroxy-2,6-dimethyl-5-methylene-heptanoyl-CoA (R06411, EC 4.2.1.17). Catalysed by enoyl-CoA hydratase: GTN27_12640; 3-hydroxyacyl-CoA dehydrogenase / enoyl-CoA hydratase / 3-hydroxybutyryl-CoA epimerase: GTN27_15000.
  trans-2-Methyl-5-isopropylhexa-2,5-dienoyl-CoA => 3-Hydroxy-2,6-dimethyl-5-methylene-heptanoyl-CoA. trans-2-Methyl-5-isopropylhexa-2,5-dienoyl-CoA + H2O <=> 3-Hydroxy-2,6-dimethyl-5-methylene-heptanoyl-CoA (R06412, EC 4.2.1.17). Catalysed by enoyl-CoA hydratase: GTN27_12640; 3-hydroxyacyl-CoA dehydrogenase / enoyl-CoA hydratase / 3-hydroxybutyryl-CoA epimerase: GTN27_15000.
